One subsystem of AGORA2 Escherichia coli DEC1E, a genome-scale metabolic model of Escherichia coli DEC1E, version 2.01: 10 reactions and 11 genes.

reaction | equation | compartment | EC | gene rule | PMID
2-hydroxyglutarate dehydrogenase | 2-Oxoglutarate + H+ + NADH ⇌ 2-hydroxyglutarate + NAD+ | cytosol | 1.1.99.2 | WP_001339309.1 | -
(S)-3-Hydroxybutanoyl-coa[c] 3-epimerase | (S)-3-hydroxybutanoyl-CoA(4-) ⇌ (R)-3-hydroxybutanoyl-CoA(4-) | cytosol | 5.1.2.3 | (BF02_RS10630 or BF02_RS02975) or (BF02_RS10630 or BF02_RS02975) | -
Acetyl-CoA:acetoacetyl-CoA transferase, reversible | Acetoacetyl-CoA + Acetate ⇌ Acetoacetate + Acetyl-CoA | cytosol | 2.8.3.8 | (BF02_RS11190 or BF02_RS14940) and (BF02_RS14940 or BF02_RS11195) | -
(R)-3-Hydroxybutanoate:NAD+ oxidoreductase | (R)-3-hydroxybutyrate + NAD+ ⇌ Acetoacetate + H+ + NADH | cytosol | 1.1.1.30 | BF02_RS08785 | -
Acetyl-CoA:butyrate-CoA transferase, reversible | Acetate + Butanoyl-CoA ⇌ Acetyl-CoA + Butyrate | cytosol | 2.8.3.8 | (BF02_RS14940 or BF02_RS11195) and (BF02_RS14940 or BF02_RS11190) | -
glutaryl-CoA dehydrogenase | FAD + glutaryl-CoA(5-) + H+ → crotonoyl-CoA(4-) + CO2 + FADH2 | cytosol | 1.3.8.6 | - | -
acyl-CoA dehydrogenase (butanoyl-CoA) | crotonoyl-CoA(4-) + H+ + NADH ⇌ Butanoyl-CoA + NAD+ | cytosol | 1.3.8.1 | BF02_RS21700 | -
malate decarboxylating oxidoreductase (decarboxylating) | D-Malate + NAD+ → CO2 + NADH + Pyruvate | cytosol | 1.1.1.83 | BF02_RS14160 and BF02_RS14160 | -
succinate-semialdehyde dehydrogenase (NAD), reversible | H2O + NAD+ + Succinic semialdehyde ⇌ 2 H+ + NADH + Succinate | cytosol | 1.2.1.16, 1.2.1.24 | BF02_RS15580 | -
succinate-semialdehyde dehydrogenase (NADP), reversible | H2O + NADP+ + Succinic semialdehyde ⇌ 2 H+ + NADPH + Succinate | cytosol | 1.2.1.16 | BF02_RS09195 | -

Genes: WP_001339309.1, BF02_RS10630, BF02_RS02975, BF02_RS11190, BF02_RS14940, BF02_RS11195, BF02_RS21700, BF02_RS08785, BF02_RS14160, BF02_RS15580, BF02_RS09195

Subsystem: Butanoate metabolism